Fluorobenzoate degradation in Citrobacter koseri ATCC BAA-895
Subsystem of 290338.8 (emmamglass/ProbioticsAndWomensHealth), a genome-scale metabolic model of Citrobacter koseri ATCC BAA-895. It holds 7 reactions and 3 genes.
The model file names no subsystems; reactions are grouped by the subsystem or pathway that their identifiers have in BiGG, VMH, KEGG or MetaCyc, so a group may be only a fragment of its pathway.
The model names genes by KEGG entries, such as cko:CKO_00172. These are probably homologs, not this organism's own genes.

1. 5-fluoromuconolactone lactonohydrolase (rxn07908_c), EC 3.1.1.45
   5-Fluoromuconolactone + H2O ⇌ F- + 2 H+ + Maleylacetate  (cytosol)
   Genes: cko:CKO_00172 or cko:CKO_04395

2. 4-fluoromuconolactone lactonohydrolase (rxn07909_c), EC 3.1.1.45
   4-Fluoromuconolactone + H2O ⇌ 2 H+ + F- + Maleylacetate  (cytosol)
   Genes: cko:CKO_00172 or cko:CKO_04395

3. 4-fluorobenzoate,NADH:oxygen oxidoreductase (1,2-hydroxylating) (rxn07898_c), EC 1.14.12.10
   4-Fluorobenzoate + NADH + O2 + H+ ⇌ 4-Fluorocyclohexadiene-cis,cis-1,2-diol-1-carboxylate + NAD  (cytosol)
   Genes: bcon:NL30_37455

4. 2-fluorobenzoate,NADH:oxygen oxidoreductase (1,2-hydroxylating) (rxn07889_c), EC 1.14.12.10
   2-Fluorobenzoate + NADH + O2 + H+ ⇌ 2-Fluorocyclohexadiene-cis,cis-1,2-diol-1-carboxylate + NAD  (cytosol)
   Genes: bcon:NL30_37455

5. 3-fluorobenzoate,NADH:oxygen oxidoreductase (1,2-hydroxylating) (rxn07896_c), EC 1.14.12.10
   3-Fluorobenzoate + NADH + O2 + H+ ⇌ 3-Fluorocyclohexadiene-cis,cis-1,2-diol-1-carboxylate + NAD  (cytosol)
   Genes: bcon:NL30_37455

6. 2-fluorobenzoate,NADH:oxygen oxidoreductase (1,2-hydroxylating) (rxn07890_c), EC 1.14.12.10
   NADH + O2 + H+ + 2-Fluorobenzoate ⇌ 6-Fluorocyclohexadiene-cis,cis-1,2-diol-1-carboxylate + NAD  (cytosol)
   Genes: bcon:NL30_37455

7. 3-fluorobenzoate,NADH:oxygen oxidoreductase (1,2-hydroxylating) (rxn07897_c), EC 1.14.12.10
   NADH + O2 + H+ + 3-Fluorobenzoate ⇌ 5-Fluorocyclohexadiene-cis,cis-1,2-diol-1-carboxylate + NAD  (cytosol)
   Genes: bcon:NL30_37455

Genes: cko:CKO_00172, cko:CKO_04395, bcon:NL30_37455